AGORA2 Salmonella enterica subsp enterica serovar Typhimurium str D23580: CoA synthesis
Organism: Salmonella enterica subsp enterica serovar Typhimurium str D23580
13 reactions and 12 genes.

- ATP + pantetheine <=> ADP + H+ + Pantetheine 4-phosphate in the cytosol. ATP:Pantothenate 4-Phosphotransferase (EC 2.7.1.33), encoded by 568708.3.4371_7.peg.
- ATP + H+ + Pantetheine 4-phosphate => Dephospho-CoA + Diphosphate in the cytosol. Phosphopantetheine Adenylyltransferase (Ec 2.7.7.3), encoded by 568708.3.3956_15.peg.
- ATP + Dephospho-CoA => ADP + CoA + H+ in the cytosol. Dephospho Coenzyme A Kinase (EC 2.7.1.24), encoded by 568708.3.148_12.peg.
- 2-Dehydropantoate <=> 3-methyl-2-oxobutanoate + formaldehyde in the cytosol. 2 dehydropantoate formaldehyde lyase 3 methyl 2 oxobutanoate forming, encoded by STMMW_RS21460.
- 3-methyl-2-oxobutanoate + H2O + 5,10-Methylenetetrahydrofolate => 2-Dehydropantoate + 5,6,7,8-Tetrahydrofolate in the cytosol. 3-methyl-2-oxobutanoate hydroxymethyltransferase (EC 2.1.2.11), encoded by 568708.3.193.peg.
- 2-Dehydropantoate + H+ + NADPH => NADP+ + (R)-Pantoate in the cytosol. 2-dehydropantoate 2-reductase (EC 1.1.1.169), encoded by 568708.3.2746.peg or 568708.3.508.peg.
- beta-alanine + ATP + (R)-Pantoate => AMP + H+ + (R)-Pantothenate + Diphosphate in the cytosol. pantothenate synthase (EC 6.3.2.1), encoded by 568708.3.192.peg.
- ATP + (R)-Pantothenate => D-4-Phosphopantothenate + ADP + H+ in the cytosol. Pantothenate Kinase (EC 2.7.1.33), encoded by 568708.3.4371_7.peg.
- D-4-Phosphopantothenate + ATP + L-cysteine => N-((R)-4-Phosphopantothenoyl)-L-cysteine + AMP + H+ + Diphosphate in the cytosol. Phosphopantothenate-Cysteine Ligase (EC 6.3.2.-, 6.3.2.5), encoded by STMMW_RS19245.
- N-((R)-4-Phosphopantothenoyl)-L-cysteine + H+ => CO2 + Pantetheine 4-phosphate in the cytosol. Phosphopantothenoylcysteine Decarboxylase (EC 4.1.1.36), encoded by 568708.3.3961.peg.
- D-4-Phosphopantothenate + CTP + L-cysteine => N-((R)-4-Phosphopantothenoyl)-L-cysteine + CMP + H+ + Diphosphate in the cytosol. (R)-4-Phosphopantothenate:L-Cysteine Ligase Ec:6.3.2.5, encoded by 568708.3.3961.peg.
- apoprotein + CoA => acyl carrier protein + H+ + adenosine 3,5-bismonophosphate(4-) in the cytosol. acyl-carrier protein synthase (EC 2.7.8.7), encoded by STMMW_RS13405.
- acyl carrier protein + H2O => apoprotein + H+ + Pantetheine 4-phosphate in the cytosol. [acyl-carrier-protein] phosphodiesterase (EC 3.1.4.14), encoded by STMMW_RS02365.